Toluene degradation - Acinetobacter baumannii TYTH-1
KEGG pathway abh00623
Organism: Acinetobacter baumannii TYTH-1 (Prokaryotes > Bacteria > other Gammaproteobacteria > Acinetobacter)
Derived from the reference map by orthology, which does not show that the pathway is active here.
Class: Metabolism > Xenobiotics biodegradation and metabolism

Reactions:
* 4-Methylcatechol => 3-Methyl-cis,cis-hexadienedioate. 4-Methylcatechol + Oxygen <=> 3-Methyl-cis,cis-hexadienedioate (R05299, EC 1.13.11.1). Catalysed by catechol 1,2-dioxygenase: M3Q_2306.
* 3-Methyl-cis,cis-hexadienedioate => 4-Methylmuconolactone. 4-Methylmuconolactone <=> 3-Methyl-cis,cis-hexadienedioate (R05300, EC 5.5.1.1). Catalysed by muconate cycloisomerase: M3Q_2304.
* 3-Methyl-cis,cis-hexadienedioate <=> 3-Methylmuconolactone (R09229, EC 5.5.1.1). Catalysed by muconate cycloisomerase: M3Q_2304.
